A KEGG organism pathway
Organism: Ectopseudomonas mendocina NK-01 (Prokaryotes > Bacteria > other Gammaproteobacteria > Ectopseudomonas)
Derived from the reference map by orthology, which does not show that the pathway is active here.

Reactions
* Geraniol => Geranial. Geraniol + NADP+ <=> Geranial + NADPH + H+ (R03581, EC 1.1.1.183). Catalysed by alcohol/geraniol dehydrogenase (NADP+): MDS_4063.
* Geranoyl-CoA => 3-(4-Methylpent-3-en-1-yl)pent-2-enedioyl-CoA. ATP + Geranoyl-CoA + HCO3- <=> ADP + Orthophosphate + 3-(4-Methylpent-3-en-1-yl)pent-2-enedioyl-CoA (R03494, EC 6.4.1.5). Catalysed by geranyl-CoA carboxylase alpha subunit: MDS_2024; geranyl-CoA carboxylase beta subunit: MDS_2027.
* 3-(4-Methylpent-3-en-1-yl)pent-2-enedioyl-CoA => 3-Hydroxy-3-(4-methylpent-3-en-1-yl)glutaryl-CoA. 3-Hydroxy-3-(4-methylpent-3-en-1-yl)glutaryl-CoA <=> 3-(4-Methylpent-3-en-1-yl)pent-2-enedioyl-CoA + H2O (R03493, EC 4.2.1.57). Catalysed by isohexenylglutaconyl-CoA hydratase: MDS_2025.
* 3-Hydroxy-3-(4-methylpent-3-en-1-yl)glutaryl-CoA => 7-Methyl-3-oxo-6-octenoyl-CoA. 3-Hydroxy-3-(4-methylpent-3-en-1-yl)glutaryl-CoA <=> 7-Methyl-3-oxo-6-octenoyl-CoA + Acetate (R08090, EC 4.1.3.4). Catalysed by hydroxymethylglutaryl-CoA lyase: MDS_3401, MDS_2692.
* 7-Methyl-3-oxo-6-octenoyl-CoA => 5-Methylhex-4-enoyl-CoA. 7-Methyl-3-oxo-6-octenoyl-CoA + CoA <=> 5-Methylhex-4-enoyl-CoA + Acetyl-CoA (R08091, EC 2.3.1.16). Catalysed by acetyl-CoA acyltransferase: MDS_3526, MDS_1634.
* (2E)-5-Methylhexa-2,4-dienoyl-CoA => 3-Hydroxy-5-methylhex-4-enoyl-CoA. (2E)-5-Methylhexa-2,4-dienoyl-CoA + H2O <=> 3-Hydroxy-5-methylhex-4-enoyl-CoA (R08093, EC 4.2.1.17). Catalysed by enoyl-CoA hydratase: MDS_2861; 3-hydroxyacyl-CoA dehydrogenase / enoyl-CoA hydratase / 3-hydroxybutyryl-CoA epimerase: MDS_2116; 3-hydroxyacyl-CoA dehydrogenase / enoyl-CoA hydratase / 3-hydroxybutyryl-CoA epimerase / enoyl-CoA isomerase: MDS_1633.
* 3-Hydroxy-5-methylhex-4-enoyl-CoA => 5-Methyl-3-oxo-4-hexenoyl-CoA. 3-Hydroxy-5-methylhex-4-enoyl-CoA + NAD+ <=> 5-Methyl-3-oxo-4-hexenoyl-CoA + NADH + H+ (R08094, EC 1.1.1.35). Catalysed by 3-hydroxyacyl-CoA dehydrogenase / enoyl-CoA hydratase / 3-hydroxybutyryl-CoA epimerase: MDS_2116; 3-hydroxyacyl-CoA dehydrogenase / enoyl-CoA hydratase / 3-hydroxybutyryl-CoA epimerase / enoyl-CoA isomerase: MDS_1633.
* 5-Methyl-3-oxo-4-hexenoyl-CoA => 3-Methylcrotonyl-CoA. 5-Methyl-3-oxo-4-hexenoyl-CoA + CoA <=> 3-Methylcrotonyl-CoA + Acetyl-CoA (R08095, EC 2.3.1.16). Catalysed by acetyl-CoA acyltransferase: MDS_3526, MDS_1634.
* cis-2-Methyl-5-isopropylhexa-2,5-dienoyl-CoA => 3-Hydroxy-2,6-dimethyl-5-methylene-heptanoyl-CoA. cis-2-Methyl-5-isopropylhexa-2,5-dienoyl-CoA + H2O <=> 3-Hydroxy-2,6-dimethyl-5-methylene-heptanoyl-CoA (R06411, EC 4.2.1.17). Catalysed by enoyl-CoA hydratase: MDS_2861; 3-hydroxyacyl-CoA dehydrogenase / enoyl-CoA hydratase / 3-hydroxybutyryl-CoA epimerase: MDS_2116; 3-hydroxyacyl-CoA dehydrogenase / enoyl-CoA hydratase / 3-hydroxybutyryl-CoA epimerase / enoyl-CoA isomerase: MDS_1633.
* trans-2-Methyl-5-isopropylhexa-2,5-dienoyl-CoA => 3-Hydroxy-2,6-dimethyl-5-methylene-heptanoyl-CoA. trans-2-Methyl-5-isopropylhexa-2,5-dienoyl-CoA + H2O <=> 3-Hydroxy-2,6-dimethyl-5-methylene-heptanoyl-CoA (R06412, EC 4.2.1.17). Catalysed by enoyl-CoA hydratase: MDS_2861; 3-hydroxyacyl-CoA dehydrogenase / enoyl-CoA hydratase / 3-hydroxybutyryl-CoA epimerase: MDS_2116; 3-hydroxyacyl-CoA dehydrogenase / enoyl-CoA hydratase / 3-hydroxybutyryl-CoA epimerase / enoyl-CoA isomerase: MDS_1633.
* Nerol => cis-Citral. Nerol + NADP+ <=> cis-Citral + NADPH + H+ (R08083, EC 1.1.1.183). Catalysed by alcohol/geraniol dehydrogenase (NADP+): MDS_4063.
* Links (R)-(+)-Citronellal and Citronellate. (R)-(+)-Citronellal + NAD+ + H2O <=> Citronellate + NADH + H+ (R08087, EC 1.2.1.-). Catalysed by citronellol/citronellal dehydrogenase: MDS_2028; citronellol/citronellal dehydrogenase: MDS_2023.
* Citronellate => Citronellyl-CoA. Citronellate + CoA + ATP <=> Citronellyl-CoA + AMP + Diphosphate (R08088, EC 6.2.1.-). Catalysed by citronellyl-CoA synthetase: MDS_2022.
* Citronellyl-CoA => Geranoyl-CoA. Citronellyl-CoA + Acceptor <=> Geranoyl-CoA + Reduced acceptor (R08089, EC 1.3.99.-). Catalysed by citronellyl-CoA dehydrogenase: MDS_2026.
* Links (S)-(-)-Citronellal and Citronellate. (S)-(-)-Citronellal + NAD+ + H2O <=> Citronellate + NADH + H+ (R08096, EC 1.2.1.-). Catalysed by citronellol/citronellal dehydrogenase: MDS_2028; citronellol/citronellal dehydrogenase: MDS_2023.
* Links beta-Citronellol and (R)-(+)-Citronellal. beta-Citronellol + NAD+ <=> (R)-(+)-Citronellal + NADH + H+ (R10125, EC 1.1.1.-). Catalysed by citronellol/citronellal dehydrogenase: MDS_2028; citronellol/citronellal dehydrogenase: MDS_2023.
* Links (-)-Citronellol and (S)-(-)-Citronellal. (-)-Citronellol + NAD+ <=> (S)-(-)-Citronellal + NADH + H+ (R10126, EC 1.1.1.-). Catalysed by citronellol/citronellal dehydrogenase: MDS_2028; citronellol/citronellal dehydrogenase: MDS_2023.

This pathway is Pinene, camphor and geraniol degradation - Ectopseudomonas mendocina NK-01.
KEGG pathway pmk00907
Class: Metabolism > Metabolism of terpenoids and polyketides
